Nitrogen metabolism in Escherichia coli str. K-12 substr. MDS42
Subsystem of Path2Models BMID000000142390, a genome-scale metabolic model of Escherichia coli str. K-12 substr. MDS42. It holds 19 reactions and 27 genes.
The model assigns no subsystems; reactions are grouped by the KEGG pathway of their KEGG reaction, so a group may be only a fragment of its pathway. Arrows are two-way because the pipeline did not curate directions.

reaction | equation | compartment | EC | gene rule | PMID
MNXR32767_i: L-Glutamate:ammonia ligase (ADP-forming) | H(+) + L-glutamine zwitterion + ADP + phosphate <-> NH4(+) + ATP + L-glutamate | intracellular | 6.3.1.2 | ECMDS42_3309 or ECMDS42_0384 or ECMDS42_1235 | -
MNXR31609_i: L-Glutamate:NADP+ oxidoreductase (transaminating) | H(+) + 2-oxoglutarate + L-glutamine zwitterion + NADPH <-> NADP(+) + 2 L-glutamate | intracellular | 1.4.1.13 | ECMDS42_2681 or ECMDS42_2682 or ECMDS42_1436 or ECMDS42_0530 | -
MNXR31608_i: L-glutamate:NAD+ oxidoreductase (transaminating) | H(+) + NADH(2-) + 2-oxoglutarate + L-glutamine zwitterion <-> NAD(+) + 2 L-glutamate | intracellular | 1.4.1.14 | ECMDS42_2681 or ECMDS42_2682 or ECMDS42_1436 or ECMDS42_0530 | -
MNXR33333_i: L-Glutamate:NADP+ oxidoreductase (deaminating) | H2O + NADP(+) + L-glutamate <-> H(+) + NH4(+) + 2-oxoglutarate + NADPH | intracellular | 1.4.1.13, 1.4.1.2, 1.4.1.3, 1.4.1.4 | ECMDS42_1436 or ECMDS42_2681 or ECMDS42_2682 | -
MNXR32818_i: L-glutamate:NAD+ oxidoreductase (deaminating) | H2O + NAD(+) + L-glutamate <-> H(+) + NADH(2-) + NH4(+) + 2-oxoglutarate | intracellular | 1.4.1.2, 1.4.1.3, 1.4.1.4 | ECMDS42_1436 or ECMDS42_2681 or ECMDS42_2682 | -
MNXR55793_i: NIRBD-RXN.c | 5 H(+) + 3 NADH(2-) + nitrite <-> NH4(+) + 2 H2O + 3 NAD(+) | intracellular | 1.6.6.-, 1.7.1.4 | ECMDS42_2812 or ECMDS42_2813 or ECMDS42_3509 | -
MNXR10236_i: nitrite:NAD+ oxidoreductase | H(+) + NADH(2-) + nitrate <-> nitrite + H2O + NAD(+) | intracellular | 1.17.3.2, 1.7.1.1, 1.7.1.2 | ECMDS42_1017 or ECMDS42_1018 or ECMDS42_1019 or ECMDS42_1020 or ECMDS42_1177 or ECMDS42_1178 or ECMDS42_1179 or ECMDS42_1180 or ECMDS42_1770 or ECMDS42_1773 | -
MNXR56726_i: nitrite:acceptor oxidoreductase | nitrite + H2O + an oxidized electron acceptor <-> nitrate + AH2 | intracellular | 1.7.99.4 | ECMDS42_1017 or ECMDS42_1018 or ECMDS42_1019 or ECMDS42_1020 or ECMDS42_1177 or ECMDS42_1178 or ECMDS42_1179 or ECMDS42_1180 or ECMDS42_1770 or ECMDS42_1773 | -
MNXR7602_i: nitrite:ferredoxin oxidoreductase | nitrite + 2 oxidized ferredoxin + H2O <-> 2 reduced ferredoxin + nitrate | intracellular | 1.7.7.2 | ECMDS42_1017 or ECMDS42_1018 or ECMDS42_1019 or ECMDS42_1020 or ECMDS42_1177 or ECMDS42_1178 or ECMDS42_1179 or ECMDS42_1180 or ECMDS42_1770 or ECMDS42_1773 | -
MNXR56267_i: reduced ferredoxin:dinitrogen oxidoreductase (ATP-hydrolysing) | 8 H(+) + 8 reduced ferredoxin + 16 H2O + 16 ATP + dinitrogen <-> 2 NH4(+) + 8 oxidized ferredoxin + 16 ADP + 16 phosphate + H2 | intracellular | 1.18.6.1 | ECMDS42_0540 | -
MNXR56716_i: Ammonia:ferredoxin oxidoreductase | 7 H(+) + nitrite + 6 reduced ferredoxin <-> NH4(+) + 6 oxidized ferredoxin + 2 H2O | intracellular | 1.7.7.1 | ECMDS42_2812 or ECMDS42_2813 or ECMDS42_3509 | -
MNXR16264_i: ammonia:ferricytochrome-c oxidoreductase | 6 H(+) + nitrite + 6 ferrocytochrome c <-> NH4(+) + 2 H2O + 6 ferricytochrome c | intracellular | 1.7.2.2 | ECMDS42_3509 or ECMDS42_2812 or ECMDS42_2813 | -
MNXR55794_i: Nitrite reductase (NAD(P)H) | 5 H(+) + nitrite + 3 NADPH <-> NH4(+) + 2 H2O + 3 NADP(+) | intracellular | 1.7.1.4 | ECMDS42_2812 or ECMDS42_2813 or ECMDS42_3509 | -
MNXR6576_i: nitrite:NADP+ oxidoreductase | H(+) + nitrate + NADPH <-> nitrite + H2O + NADP(+) | intracellular | 1.7.1.1, 1.7.1.2, 1.7.1.3 | ECMDS42_1017 or ECMDS42_1018 or ECMDS42_1019 or ECMDS42_1020 or ECMDS42_1177 or ECMDS42_1178 or ECMDS42_1179 or ECMDS42_1180 or ECMDS42_1770 or ECMDS42_1773 | -
MNXR59798_i: Reduced flavodoxin:dinitrogen oxidoreductase (ATP-hydrolysing) | H2O + ATP + 6 a reduced flavodoxin + dinitrogen <-> 2 NH4(+) + 6 an oxidized flavodoxin + ADP + phosphate | intracellular | 1.19.6.1 | ECMDS42_0540 | -
MNXR6370_i: Carbon-dioxide:ammonia ligase (ADP-forming,carbamate-phosphorylating) | 3 H(+) + carbamoyl phosphate(2-) + 2 ADP + phosphate <-> CO(2) + NH4(+) + H2O + 2 ATP | intracellular | 6.3.4.16 | ECMDS42_0246 or ECMDS42_0416 or ECMDS42_2374 | -
MNXR2856_i: carbonate hydro-lyase (carbon-dioxide-forming) | H(+) + bicarbonate <-> CO(2) + H2O | intracellular | 1.6.5.4, 4.2.1.1 | ECMDS42_0117 or ECMDS42_0261 | -
MNXR8787_i: Cyanate C-N-lyase | H(+) + CO(2) + carbamate <-> H(+) + isocyanic acid + bicarbonate | intracellular | 4.2.1.104 | ECMDS42_0262 | -
MNXR5992_i: ATP:carbamate phosphotransferase | ATP + carbamate <-> carbamoyl phosphate(2-) + ADP | intracellular | 2.7.2.2, 6.3.4.16 | ECMDS42_0246 or ECMDS42_0416 or ECMDS42_2374 | -

Genes: ECMDS42_2681, ECMDS42_2682, ECMDS42_1436, ECMDS42_0530, ECMDS42_3309, ECMDS42_0384, ECMDS42_1235, ECMDS42_1017, ECMDS42_1018, ECMDS42_1019, ECMDS42_1020, ECMDS42_1177, ECMDS42_1178, ECMDS42_1179, ECMDS42_1180, ECMDS42_1770, ECMDS42_1773, ECMDS42_3509, ECMDS42_2812, ECMDS42_2813, ECMDS42_0117, ECMDS42_0261, ECMDS42_0262, ECMDS42_0246, ECMDS42_0416, ECMDS42_2374, ECMDS42_0540